Carbon fixation pathways in prokaryotes in Salmonella enterica subsp. enterica serovar Typhimurium str. T000240
Subsystem of Path2Models BMID000000141853, a genome-scale metabolic model of Salmonella enterica subsp. enterica serovar Typhimurium str. T000240. It holds 31 reactions and 89 genes.
The model assigns no subsystems; reactions are grouped by the KEGG pathway of their KEGG reaction, so a group may be only a fragment of its pathway. Arrows are two-way because the pipeline did not curate directions.

- ADP + phosphate + succinyl-CoA(5-) <=> CoA + succinate(2-) + ATP in the intracellular. Succinate:CoA ligase (ADP-forming) (EC 6.2.1.4, 6.2.1.5), encoded by STMDT12_C07950 or STMDT12_C07960.
- H(+) + succinate(2-) + FAD <=> H(+) + FADH2 + fumarate(2-) in the intracellular. Succinate:(acceptor) oxidoreductase (EC 1.3.5.1, 1.3.99.1), encoded by STMDT12_C07890 or STMDT12_C07900 or STMDT12_C07910 or STMDT12_C07920 or STMDT12_C44720 or STMDT12_C44730 or STMDT12_C44740 or STMDT12_C44750.
- H2O + fumarate(2-) <=> (S)-malate in the intracellular. (S)-malate hydro-lyase (fumarate-forming) (EC 4.2.1.2), encoded by STMDT12_C08140 or STMDT12_C08150 or STMDT12_C14810 or STMDT12_C14820 or MetaCyc_GH9O_1847_MONOMER or MetaCyc_GH9O_2758_MONOMER.
- H(+) + NADH(2-) + oxaloacetate <=> NAD(+) + (S)-malate in the intracellular. (S)-malate:NAD+ oxidoreductase (EC 1.1.1.299, 1.1.1.37, 1.1.1.38), encoded by STMDT12_C34170.
- succinyl-CoA(5-) + (S)-malate <=> (S)-malyl-CoA + succinate(2-) in the intracellular. succinyl-CoA:malate CoA-transferase (EC 2.8.3.-), encoded by STMDT12_C07950 or STMDT12_C07960.
- acetyl-CoA(4-) + glyoxylate <=> (S)-malyl-CoA in the intracellular. (3S)-3-carboxy-3-hydroxypropanoyl-CoA glyoxylate-lyase (acetyl-CoA-forming) (EC 4.1.3.24), no gene assigned.
- H(+) + NADH(2-) + acetoacetyl-CoA(4-) <=> (S)-3-hydroxybutanoyl-CoA(4-) + NAD(+) in the intracellular. (S)-3-Hydroxybutanoyl-CoA:NAD+ oxidoreductase (EC 1.1.1.157, 1.1.1.211, 1.1.1.35), encoded by STMDT12_C24100 or STMDT12_C41330.
- H2O + crotonoyl-CoA(4-) <=> (S)-3-hydroxybutanoyl-CoA(4-) in the intracellular. (S)-3-Hydroxybutanoyl-CoA hydro-lyase (EC 4.2.1.-, 4.2.1.116, 4.2.1.17, 4.2.1.55), encoded by STMDT12_C24100 or STMDT12_C41330.
- H(+) + NADH(2-) + (6R)-5,10-methylenetetrahydrofolate <=> 5-methyltetrahydrofolate(2-) + NAD(+) in the intracellular. 5-methyltetrahydrofolate:NAD+ oxidoreductase (EC 1.5.1.20), encoded by STMDT12_C42540 or MetaCyc_GH9O_5077_MONOMER.
- H2O + cis-aconitate(3-) <=> isocitrate(3-) in the intracellular. isocitrate hydro-lyase (cis-aconitate-forming) (EC 4.2.1.3), encoded by STMDT12_C01590 or STMDT12_C17340.
- CO(2) + 2-oxoglutarate + NADPH <=> NADP(+) + isocitrate(3-) in the intracellular. Isocitrate:NADP+ oxidoreductase (decarboxylating) (EC 1.1.1.42), encoded by STMDT12_C12570.
- H(+) + 3-oxopropanoate + NADPH <=> NADP(+) + 3-hydroxypropanoate in the intracellular. 3-hydroxypropionate:NADP+ oxidoreductase (EC 1.1.1.-, 1.1.1.298), encoded by STMDT12_C15260.
- diphosphate(3-) + 3-hydroxypropanoyl-CoA(4-) + AMP <=> CoA + ATP + 3-hydroxypropanoate in the intracellular. 3-hydroxypropionate:CoA ligase (AMP-forming) (EC 6.2.1.36), encoded by MetaCyc_GH9O_3218_MONOMER.
- H(+) + malonyl-CoA(5-) + NADPH <=> CoA + 3-oxopropanoate + NADP(+) in the intracellular. 3-oxopropanoate:NADP+ oxidoreductase (CoA-malonylating) (EC 1.2.1.-, 1.2.1.18, 1.2.1.75), encoded by STMDT12_C45510.
- (6R)-5,10-methylenetetrahydrofolate + NADP(+) <=> (6R)-5,10-methenyltetrahydrofolate + NADPH in the intracellular. 5,10-methylenetetrahydrofolate:NADP+ oxidoreductase (EC 1.5.1.5), encoded by STMDT12_C06060 or MetaCyc_GH9O_3015_MONOMER.
- H2O + (6R)-5,10-methenyltetrahydrofolate <=> H(+) + 10-formyltetrahydrofolate(2-) in the intracellular. 5,10-Methenyltetrahydrofolate 5-hydrolase (decyclizing) (EC 3.5.4.9, 6.3.4.3), encoded by STMDT12_C06060 or MetaCyc_GH9O_3015_MONOMER.
- ATP + formate + (6S)-5,6,7,8-tetrahydrofolate <=> 10-formyltetrahydrofolate(2-) + ADP + phosphate in the intracellular. Formate:tetrahydrofolate ligase (ADP-forming) (EC 3.5.4.9, 6.3.4.3), encoded by STMDT12_C19070 or STMDT12_C25190 or STMDT12_C43130 or MetaCyc_GH9O_3015_MONOMER.
- formate + NADP(+) <=> CO(2) + NADPH in the intracellular. formate:NADP+ oxidoreductase (EC 1.2.1.2, 1.2.1.43), encoded by STMDT12_C15870 or STMDT12_C15880 or STMDT12_C15890 or STMDT12_C41800 or STMDT12_C41810 or STMDT12_C41820 or STMDT12_C44200.
- H(+) + oxaloacetate + phosphate <=> CO(2) + H2O + phosphoenolpyruvate in the intracellular. phosphate:oxaloacetate carboxy-lyase (adding phosphate;phosphoenolpyruvate-forming) (EC 4.1.1.31), encoded by STMDT12_C42670 or STMDT12_C35550.
- H(+) + CO(2) + reduced ferredoxin + acetyl-CoA(4-) <=> CoA + oxidized ferredoxin + pyruvate in the intracellular. pyruvate:ferredoxin 2-oxidoreductase (CoA-acetylating) (EC 1.2.7.-, 1.2.7.1), encoded by STMDT12_C01530 or STMDT12_C01540 or STMDT12_C01550 or STMDT12_C08980 or STMDT12_C09900 or STMDT12_C32990 or STMDT12_C42620 or STMDT12_C16700.
- 2 H(+) + CO(2) + 2 reduced ferredoxin + succinyl-CoA(5-) <=> CoA + 2 oxidized ferredoxin + 2-oxoglutarate in the intracellular. 2-oxoglutarate:ferredoxin oxidoreductase (decarboxylating) (EC 1.2.7.3), encoded by STMDT12_C01550 or STMDT12_C07930 or STMDT12_C07940.
- H2O + pyruvate + ATP <=> 2 H(+) + AMP + phosphoenolpyruvate + phosphate in the intracellular. ATP:pyruvate,water phosphotransferase (EC 2.7.9.2), encoded by STMDT12_C13660 or STMDT12_C13940 or STMDT12_C19130 or MetaCyc_GH9O_1982_MONOMER.
- pyruvate + ATP + bicarbonate <=> H(+) + oxaloacetate + ADP + phosphate in the intracellular. Pyruvate:carbon-dioxide ligase (ADP-forming) (EC 6.4.1.1), encoded by STMDT12_C00550 or STMDT12_C00560 or STMDT12_C00570 or STMDT12_C08190 or STMDT12_C08200 or STMDT12_C08210 or STMDT12_C34090 or STMDT12_C34100 or STMDT12_C34110.
- CoA + citrate + ATP <=> acetyl-CoA(4-) + oxaloacetate + ADP + phosphate in the intracellular. acetyl-CoA:oxaloacetate C-acetyltransferase [(pro-S)-carboxymethyl-forming, ADP-phosphorylating] (EC 2.3.3.8, 4.1.3.6), encoded by STMDT12_C07880 or STMDT12_C00600 or STMDT12_C00610 or STMDT12_C00620 or STMDT12_C06830 or STMDT12_C06840 or STMDT12_C06850 or STMDT12_C31730.
- diphosphate(3-) + AMP + acetyl-CoA(4-) <=> CoA + acetate + ATP in the intracellular. Acetate:CoA ligase (AMP-forming) (EC 6.2.1.1), encoded by STMDT12_C44110 or MetaCyc_GH9O_5259_MONOMER.
- acetyl phosphate(2-) + ADP <=> acetate + ATP in the intracellular. ATP:acetate phosphotransferase (EC 2.7.2.1, 2.7.2.15), encoded by STMDT12_C20790 or STMDT12_C23580 or MetaCyc_GH9O_635_MONOMER or MetaCyc_GH9O_4035_MONOMER.
- CoA + acetoacetyl-CoA(4-) <=> 2 acetyl-CoA(4-) in the intracellular. Acetyl-CoA:acetyl-CoA C-acetyltransferase (EC 2.3.1.16, 2.3.1.9), encoded by STMDT12_C30690.
- CoA + acetyl phosphate(2-) <=> acetyl-CoA(4-) + phosphate in the intracellular. acetyl-CoA:phosphate acetyltransferase (EC 2.3.1.8), encoded by STMDT12_C23590 or STMDT12_C24850 or MetaCyc_GH9O_484_MONOMER or MetaCyc_GH9O_634_MONOMER.
- H(+) + malonyl-CoA(5-) + ADP + phosphate <=> acetyl-CoA(4-) + ATP + bicarbonate in the intracellular. Acetyl-CoA:carbon-dioxide ligase (ADP-forming) (EC 6.4.1.2), encoded by STMDT12_C02330 or STMDT12_C23880 or STMDT12_C34380 or STMDT12_C34390.
- H2O + cis-aconitate(3-) <=> citrate in the intracellular. citrate hydro-lyase (cis-aconitate-forming) (EC 4.2.1.3, 4.2.1.4), encoded by STMDT12_C01590 or STMDT12_C17340 or MetaCyc_GH9O_196_MONOMER or MetaCyc_GH9O_1536_MONOMER.
- H2O + acryloyl-CoA(4-) <=> 3-hydroxypropanoyl-CoA(4-) in the intracellular. 3-Hydroxypropionyl-CoA hydro-lyase (EC 4.2.1.116, 4.2.1.17), encoded by STMDT12_C24100 or STMDT12_C41330 or MetaCyc_GH9O_3218_MONOMER.